# Biosynthesis of secondary metabolites - Microbulbifer agarilyticus (part 1 of 2)
KEGG pathway maga01110
Organism: Microbulbifer agarilyticus (Prokaryotes > Bacteria > other Gammaproteobacteria > Microbulbifer)
The steps and any description are KEGG's general ones. This genome's genes are matched to them by orthology.
Only part of this genome's gene assignments is listed here.
Class: Pathway map

Valine/isoleucine biosynthesis, pyruvate => valine / 2-oxobutanoate => isoleucine (module M00019, complete in this genome):
(1) Pyruvate <=> (S)-2-Acetolactate. (S)-2-Acetolactate + CO2 <=> 2 Pyruvate (R00226, EC 2.2.1.6). Catalysed by acetolactate synthase I/II/III large subunit: Mag101_02235, Mag101_11050, Mag101_14385; acetolactate synthase I/III small subunit: Mag101_14380.
(2) (S)-2-Acetolactate <=> 3-Hydroxy-3-methyl-2-oxobutanoic acid (R05071, EC 1.1.1.86). Catalysed by ketol-acid reductoisomerase: Mag101_14375.
(3) 3-Hydroxy-3-methyl-2-oxobutanoic acid <=> (R)-2,3-Dihydroxy-3-methylbutanoate. (R)-2,3-Dihydroxy-3-methylbutanoate + NADP+ <=> 3-Hydroxy-3-methyl-2-oxobutanoic acid + NADPH + H+ (R04440, EC 1.1.1.86). Catalysed by ketol-acid reductoisomerase: Mag101_14375.
* Alternative to steps 2-3: (S)-2-Acetolactate => (R)-2,3-Dihydroxy-3-methylbutanoate. (R)-2,3-Dihydroxy-3-methylbutanoate + NADP+ <=> (S)-2-Acetolactate + NADPH + H+ (R04439, EC 1.1.1.86). Catalysed by ketol-acid reductoisomerase: Mag101_14375.
(4) (R)-2,3-Dihydroxy-3-methylbutanoate <=> 3-Methyl-2-oxobutanoic acid. (R)-2,3-Dihydroxy-3-methylbutanoate <=> 3-Methyl-2-oxobutanoic acid + H2O (R04441, EC 4.2.1.9). Catalysed by dihydroxy-acid dehydratase: Mag101_02520.
(5) 3-Methyl-2-oxobutanoic acid <=> L-Valine. L-Valine + 2-Oxoglutarate <=> 3-Methyl-2-oxobutanoic acid + L-Glutamate (R01214, EC 2.6.1.42). Catalysed by branched-chain amino acid aminotransferase: Mag101_02560, Mag101_14140.
(6) New starting compound: 2-Oxobutanoate <=> (S)-2-Aceto-2-hydroxybutanoate. Pyruvate + 2-Oxobutanoate <=> (S)-2-Aceto-2-hydroxybutanoate + CO2 (R08648, EC 2.2.1.6). Catalysed by acetolactate synthase I/II/III large subunit: Mag101_02235, Mag101_11050, Mag101_14385; acetolactate synthase I/III small subunit: Mag101_14380.
(7) (S)-2-Aceto-2-hydroxybutanoate <=> (R)-3-Hydroxy-3-methyl-2-oxopentanoate (R05069, EC 1.1.1.86). Catalysed by ketol-acid reductoisomerase: Mag101_14375.
(8) (R)-3-Hydroxy-3-methyl-2-oxopentanoate <=> (R)-2,3-Dihydroxy-3-methylpentanoate. (R)-2,3-Dihydroxy-3-methylpentanoate + NADP+ <=> (R)-3-Hydroxy-3-methyl-2-oxopentanoate + NADPH + H+ (R05068, EC 1.1.1.86). Catalysed by ketol-acid reductoisomerase: Mag101_14375.
(9) (R)-2,3-Dihydroxy-3-methylpentanoate <=> (S)-3-Methyl-2-oxopentanoic acid. (R)-2,3-Dihydroxy-3-methylpentanoate <=> (S)-3-Methyl-2-oxopentanoic acid + H2O (R05070, EC 4.2.1.9). Catalysed by dihydroxy-acid dehydratase: Mag101_02520.
(10) (S)-3-Methyl-2-oxopentanoic acid <=> L-Isoleucine. L-Isoleucine + 2-Oxoglutarate <=> (S)-3-Methyl-2-oxopentanoic acid + L-Glutamate (R02199, EC 2.6.1.42). Catalysed by branched-chain amino acid aminotransferase: Mag101_02560, Mag101_14140.

Heme biosynthesis, plants and bacteria, glutamate => heme (module M00121, complete in this genome):
(1) L-Glutamate <=> L-Glutamyl-tRNA(Glu). tRNA(Glu) + L-Glutamate + ATP <=> L-Glutamyl-tRNA(Glu) + Diphosphate + AMP (R05578, EC 6.1.1.17). Catalysed by glutamyl-tRNA synthetase: Mag101_04225.
(2) L-Glutamyl-tRNA(Glu) <=> (S)-4-Amino-5-oxopentanoate. L-Glutamyl-tRNA(Glu) + NADPH + H+ <=> (S)-4-Amino-5-oxopentanoate + tRNA(Glu) + NADP+ (R04109, EC 1.2.1.70). Catalysed by glutamyl-tRNA reductase: Mag101_04575.
(3) (S)-4-Amino-5-oxopentanoate <=> 5-Aminolevulinate. 5-Aminolevulinate <=> (S)-4-Amino-5-oxopentanoate (R02272, EC 5.4.3.8). Catalysed by glutamate-1-semialdehyde 2,1-aminomutase: Mag101_15730.
(4) 5-Aminolevulinate <=> Porphobilinogen. 2 5-Aminolevulinate <=> Porphobilinogen + 2 H2O (R00036, EC 4.2.1.24). Catalysed by porphobilinogen synthase: Mag101_15735.
(5) Porphobilinogen <=> Hydroxymethylbilane. 4 Porphobilinogen + H2O <=> Hydroxymethylbilane + 4 Ammonia (R00084, EC 2.5.1.61). Catalysed by hydroxymethylbilane synthase: Mag101_01295.
(6) Hydroxymethylbilane <=> Uroporphyrinogen III. Hydroxymethylbilane <=> Uroporphyrinogen III + H2O (R03165, EC 4.2.1.75). Catalysed by uroporphyrinogen-III synthase: Mag101_01290.
(7) Uroporphyrinogen III <=> Coproporphyrinogen III. Uroporphyrinogen III <=> Coproporphyrinogen III + 4 CO2 (R03197, EC 4.1.1.37). Catalysed by uroporphyrinogen decarboxylase: Mag101_01400.
(8) Coproporphyrinogen III <=> Protoporphyrinogen IX. Coproporphyrinogen III + Oxygen <=> Protoporphyrinogen IX + 2 CO2 + 2 H2O (R03220, EC 1.3.3.3). Catalysed by coproporphyrinogen III oxidase: Mag101_00120. Alternatively: Coproporphyrinogen III + 2 S-Adenosyl-L-methionine <=> Protoporphyrinogen IX + 2 CO2 + 2 L-Methionine + 2 5'-Deoxyadenosine (R06895, EC 1.3.98.3). Catalysed by oxygen-independent coproporphyrinogen III oxidase: Mag101_02945.
(9) Protoporphyrinogen IX => Protoporphyrin. Reaction R03222 or R09489 or R12605.
(10) Protoporphyrin <=> Heme. Protoporphyrin + Fe2+ <=> Heme + 2 H+ (R00310, EC 4.98.1.1). Catalysed by protoporphyrin/coproporphyrin ferrochelatase: Mag101_10500.

Histidine biosynthesis, PRPP => histidine (module M00026, complete in this genome):
(1) 5-Phospho-alpha-D-ribose 1-diphosphate <=> 1-(5-Phospho-D-ribosyl)-ATP. 1-(5-Phospho-D-ribosyl)-ATP + Diphosphate <=> ATP + 5-Phospho-alpha-D-ribose 1-diphosphate (R01071, EC 2.4.2.17). Catalysed by ATP phosphoribosyltransferase: Mag101_13435; ATP phosphoribosyltransferase regulatory subunit: Mag101_01490.
(2) 1-(5-Phospho-D-ribosyl)-ATP <=> Phosphoribosyl-AMP. 1-(5-Phospho-D-ribosyl)-ATP + H2O <=> Phosphoribosyl-AMP + Diphosphate (R04035, EC 3.6.1.31). Catalysed by phosphoribosyl-ATP pyrophosphohydrolase: Mag101_16980.
(3) Phosphoribosyl-AMP <=> 5-(5-Phospho-D-ribosylaminoformimino)-1-(5-phosphoribosyl)-imidazole-4-carboxamide. Phosphoribosyl-AMP + H2O <=> 5-(5-Phospho-D-ribosylaminoformimino)-1-(5-phosphoribosyl)-imidazole-4-carboxamide (R04037, EC 3.5.4.19). Catalysed by phosphoribosyl-AMP cyclohydrolase: hisI (Mag101_16985).
(4) 5-(5-Phospho-D-ribosylaminoformimino)-1-(5-phosphoribosyl)-imidazole-4-carboxamide <=> N-(5'-Phospho-D-1'-ribulosylformimino)-5-amino-1-(5''-phospho-D-ribosyl)-4-imidazolecarboxamide (R04640, EC 5.3.1.16). Catalysed by phosphoribosylformimino-5-aminoimidazole carboxamide ribotide isomerase: Mag101_16450.
(5) N-(5'-Phospho-D-1'-ribulosylformimino)-5-amino-1-(5''-phospho-D-ribosyl)-4-imidazolecarboxamide <=> D-erythro-1-(Imidazol-4-yl)glycerol 3-phosphate. N-(5'-Phospho-D-1'-ribulosylformimino)-5-amino-1-(5''-phospho-D-ribosyl)-4-imidazolecarboxamide + L-Glutamine <=> D-erythro-1-(Imidazol-4-yl)glycerol 3-phosphate + 1-(5'-Phosphoribosyl)-5-amino-4-imidazolecarboxamide + L-Glutamate (R04558, EC 4.3.2.10). Catalysed by imidazole glycerol-phosphate synthase subunit HisF: Mag101_16445; imidazole glycerol-phosphate synthase subunit HisH: Mag101_16455.
(6) D-erythro-1-(Imidazol-4-yl)glycerol 3-phosphate <=> 3-(Imidazol-4-yl)-2-oxopropyl phosphate. D-erythro-1-(Imidazol-4-yl)glycerol 3-phosphate <=> 3-(Imidazol-4-yl)-2-oxopropyl phosphate + H2O (R03457, EC 4.2.1.19). Catalysed by imidazoleglycerol-phosphate dehydratase: Mag101_16460.
(7) 3-(Imidazol-4-yl)-2-oxopropyl phosphate <=> L-Histidinol phosphate. L-Histidinol phosphate + 2-Oxoglutarate <=> 3-(Imidazol-4-yl)-2-oxopropyl phosphate + L-Glutamate (R03243, EC 2.6.1.9). Catalysed by histidinol-phosphate aminotransferase: Mag101_03205, Mag101_15915.
(8) L-Histidinol phosphate <=> L-Histidinol. Reaction R03013.
(9) L-Histidinol <=> L-Histidinal. L-Histidinol + NAD+ <=> L-Histidinal + NADH + H+ (R03012, EC 1.1.1.23). Catalysed by histidinol dehydrogenase: Mag101_13430.
(10) L-Histidinal <=> L-Histidine. L-Histidinal + H2O + NAD+ <=> L-Histidine + NADH + H+ (R01163, EC 1.1.1.23). Catalysed by histidinol dehydrogenase: Mag101_13430.

Ubiquinone biosynthesis, prokaryotes, chorismate (+ polyprenyl-PP) => ubiquinol (module M00117, complete in this genome):
(1) Chorismate <=> 4-Hydroxybenzoate. 4-Hydroxybenzoate + Pyruvate <=> Chorismate (R01302, EC 4.1.3.40). Catalysed by chorismate lyase: Mag101_17420.
(2) 4-Hydroxybenzoate + all-trans-Polyprenyl diphosphate <=> 4-Hydroxy-3-polyprenylbenzoate. all-trans-Polyprenyl diphosphate + 4-Hydroxybenzoate <=> 4-Hydroxy-3-polyprenylbenzoate + Diphosphate (R05000, EC 2.5.1.39). Catalysed by 4-hydroxybenzoate polyprenyltransferase: Mag101_17425.
(3) 4-Hydroxy-3-polyprenylbenzoate <=> 2-Polyprenylphenol. 2-Polyprenylphenol + CO2 <=> 4-Hydroxy-3-polyprenylbenzoate (R04985, EC 4.1.1.98). Catalysed by 4-hydroxy-3-polyprenylbenzoate decarboxylase: Mag101_01185; flavin prenyltransferase: Mag101_13530.
(4) 2-Polyprenylphenol <=> 2-Polyprenyl-6-hydroxyphenol. 2-Polyprenylphenol + NADPH + H+ + Oxygen <=> 2-Polyprenyl-6-hydroxyphenol + NADP+ + H2O (R08768, EC 1.14.13.240). Catalysed by 2-polyprenylphenol 6-hydroxylase: Mag101_02385.
(5) 2-Polyprenyl-6-hydroxyphenol <=> 2-Polyprenyl-6-methoxyphenol. 2-Polyprenyl-6-hydroxyphenol + S-Adenosyl-L-methionine <=> 2-Polyprenyl-6-methoxyphenol + S-Adenosyl-L-homocysteine (R08769, EC 2.1.1.222). Catalysed by 2-polyprenyl-6-hydroxyphenyl methylase / 3-demethylubiquinone-9 3-methyltransferase: Mag101_10175.
(6) 2-Polyprenyl-6-methoxyphenol <=> 2-Methoxy-6-all-trans-polyprenyl-1,4-benzoquinol. Reaction R12658.
(7) 2-Methoxy-6-all-trans-polyprenyl-1,4-benzoquinol <=> 5-Methoxy-2-methyl-3-(all-trans-polyprenyl)benzene-1,4-diol. S-Adenosyl-L-methionine + 2-Methoxy-6-all-trans-polyprenyl-1,4-benzoquinol <=> S-Adenosyl-L-homocysteine + 5-Methoxy-2-methyl-3-(all-trans-polyprenyl)benzene-1,4-diol (R09737, EC 2.1.1.201). Catalysed by demethylmenaquinone methyltransferase / 2-methoxy-6-polyprenyl-1,4-benzoquinol methylase: Mag101_17000.
(8) 5-Methoxy-2-methyl-3-(all-trans-polyprenyl)benzene-1,4-diol <=> 3-Demethylubiquinol. 5-Methoxy-2-methyl-3-(all-trans-polyprenyl)benzene-1,4-diol + Reduced acceptor + Oxygen <=> 3-Demethylubiquinol + Acceptor + H2O (R12067, EC 1.14.99.60). Catalysed by 3-demethoxyubiquinol 3-hydroxylase: Mag101_15830.
(9) 3-Demethylubiquinol <=> Ubiquinol. S-Adenosyl-L-methionine + 3-Demethylubiquinol <=> S-Adenosyl-L-homocysteine + Ubiquinol (R12657, EC 2.1.1.64). Catalysed by 2-polyprenyl-6-hydroxyphenyl methylase / 3-demethylubiquinone-9 3-methyltransferase: Mag101_10175.

Siroheme biosynthesis, glutamyl-tRNA => siroheme (module M00846, complete in this genome):
(1) L-Glutamyl-tRNA(Glu) <=> (S)-4-Amino-5-oxopentanoate. Reaction R04109 (Mag101_04575), as in step 2 of module M00121.
(2) (S)-4-Amino-5-oxopentanoate <=> 5-Aminolevulinate. Reaction R02272 (Mag101_15730), as in step 3 of module M00121.
(3) 5-Aminolevulinate <=> Porphobilinogen. Reaction R00036 (Mag101_15735), as in step 4 of module M00121.
(4) Porphobilinogen <=> Hydroxymethylbilane. Reaction R00084 (Mag101_01295), as in step 5 of module M00121.
(5) Hydroxymethylbilane <=> Uroporphyrinogen III. Reaction R03165 (Mag101_01290), as in step 6 of module M00121.
(6) Uroporphyrinogen III <=> Precorrin 2. 2 S-Adenosyl-L-methionine + Uroporphyrinogen III <=> 2 S-Adenosyl-L-homocysteine + Precorrin 2 (R03194, EC 2.1.1.107). Catalysed by uroporphyrin-III C-methyltransferase / precorrin-2 dehydrogenase / sirohydrochlorin ferrochelatase: Mag101_08570; uroporphyrin-III C-methyltransferase: Mag101_01285.
(7) Precorrin 2 <=> Sirohydrochlorin. Precorrin 2 + NAD+ <=> Sirohydrochlorin + NADH + H+ (R03947, EC 1.3.1.76). Catalysed by uroporphyrin-III C-methyltransferase / precorrin-2 dehydrogenase / sirohydrochlorin ferrochelatase: Mag101_08570.
(8) Sirohydrochlorin <=> Siroheme. Siroheme + 2 H+ <=> Fe2+ + Sirohydrochlorin (R02864, EC 4.99.1.4). Catalysed by uroporphyrin-III C-methyltransferase / precorrin-2 dehydrogenase / sirohydrochlorin ferrochelatase: Mag101_08570.

Shikimate pathway, phosphoenolpyruvate + erythrose-4P => chorismate (module M00022, complete in this genome):
(1) Phosphoenolpyruvate + D-Erythrose 4-phosphate <=> 2-Dehydro-3-deoxy-D-arabino-heptonate 7-phosphate. Phosphoenolpyruvate + D-Erythrose 4-phosphate + H2O <=> 2-Dehydro-3-deoxy-D-arabino-heptonate 7-phosphate + Orthophosphate (R01826, EC 2.5.1.54). Catalysed by 3-deoxy-7-phosphoheptulonate synthase: Mag101_09105, Mag101_09445.
(2) 2-Dehydro-3-deoxy-D-arabino-heptonate 7-phosphate <=> 3-Dehydroquinate. 2-Dehydro-3-deoxy-D-arabino-heptonate 7-phosphate <=> 3-Dehydroquinate + Orthophosphate (R03083, EC 4.2.3.4). Catalysed by 3-dehydroquinate synthase: Mag101_01385.
(3) 3-Dehydroquinate <=> 3-Dehydroshikimate. 3-Dehydroquinate <=> 3-Dehydroshikimate + H2O (R03084, EC 4.2.1.10). Catalysed by 3-dehydroquinate dehydratase II: Mag101_15785.
(4) 3-Dehydroshikimate <=> Shikimate. Shikimate + NADP+ <=> 3-Dehydroshikimate + NADPH + H+ (R02413, EC 1.1.1.25). Catalysed by shikimate dehydrogenase: Mag101_00130.
(5) Shikimate <=> Shikimate 3-phosphate. ATP + Shikimate <=> ADP + Shikimate 3-phosphate (R02412, EC 2.7.1.71). Catalysed by shikimate kinase: aroK (Mag101_01380), Mag101_10285.
(6) Shikimate 3-phosphate <=> 5-O-(1-Carboxyvinyl)-3-phosphoshikimate. Phosphoenolpyruvate + Shikimate 3-phosphate <=> Orthophosphate + 5-O-(1-Carboxyvinyl)-3-phosphoshikimate (R03460, EC 2.5.1.19). Catalysed by cyclohexadieny/prephenate dehydrogenase / 3-phosphoshikimate 1-carboxyvinyltransferase: Mag101_10150.
(7) 5-O-(1-Carboxyvinyl)-3-phosphoshikimate <=> Chorismate. 5-O-(1-Carboxyvinyl)-3-phosphoshikimate <=> Chorismate + Orthophosphate (R01714, EC 4.2.3.5). Catalysed by chorismate synthase: Mag101_11670.

Tryptophan biosynthesis, chorismate => tryptophan (module M00023, complete in this genome):
(1) Chorismate <=> Anthranilate. Chorismate + Ammonia <=> Anthranilate + Pyruvate + H2O (R00985, EC 4.1.3.27). Catalysed by anthranilate synthase component I: Mag101_02115; anthranilate synthase component II: Mag101_02125. Alternatively: Chorismate + L-Glutamine <=> Anthranilate + Pyruvate + L-Glutamate (R00986, EC 4.1.3.27). Catalysed by anthranilate synthase component I: Mag101_02115; anthranilate synthase component II: Mag101_02125.
(2) Anthranilate <=> N-(5-Phospho-D-ribosyl)anthranilate. N-(5-Phospho-D-ribosyl)anthranilate + Diphosphate <=> Anthranilate + 5-Phospho-alpha-D-ribose 1-diphosphate (R01073, EC 2.4.2.18). Catalysed by anthranilate phosphoribosyltransferase: Mag101_02130.
(3) N-(5-Phospho-D-ribosyl)anthranilate <=> 1-(2-Carboxyphenylamino)-1-deoxy-D-ribulose 5-phosphate (R03509, EC 5.3.1.24). Catalysed by phosphoribosylanthranilate isomerase: Mag101_11620.
(4) 1-(2-Carboxyphenylamino)-1-deoxy-D-ribulose 5-phosphate <=> Indoleglycerol phosphate. 1-(2-Carboxyphenylamino)-1-deoxy-D-ribulose 5-phosphate <=> Indoleglycerol phosphate + CO2 + H2O (R03508, EC 4.1.1.48). Catalysed by indole-3-glycerol phosphate synthase: trpC (Mag101_02135).
(5) Indoleglycerol phosphate <=> L-Tryptophan. L-Serine + Indoleglycerol phosphate <=> L-Tryptophan + D-Glyceraldehyde 3-phosphate + H2O (R02722, EC 4.2.1.20). Catalysed by tryptophan synthase alpha chain: Mag101_11610; tryptophan synthase beta chain: Mag101_11615.

Glyoxylate cycle (module M00012, complete in this genome):
(1) Acetyl-CoA + Oxaloacetate <=> Citrate. Citrate + CoA <=> Acetyl-CoA + H2O + Oxaloacetate (R00351, EC 2.3.3.1, 2.3.3.5). Catalysed by citrate synthase: Mag101_05095; 2-methylcitrate synthase: Mag101_07860.
(2) Citrate <=> cis-Aconitate. Citrate <=> cis-Aconitate + H2O (R01325, EC 4.2.1.3). Catalysed by aconitate hydratase 2 / 2-methylisocitrate dehydratase: Mag101_07145.
(3) cis-Aconitate <=> Isocitrate. Isocitrate <=> cis-Aconitate + H2O (R01900, EC 4.2.1.3). Catalysed by aconitate hydratase 2 / 2-methylisocitrate dehydratase: Mag101_07145.
(4) Isocitrate <=> Glyoxylate. Isocitrate <=> Succinate + Glyoxylate (R00479, EC 4.1.3.1). Catalysed by isocitrate/methylisocitrate lyase: Mag101_08700.
(5) Acetyl-CoA + Glyoxylate <=> (S)-Malate. (S)-Malate + CoA <=> Acetyl-CoA + H2O + Glyoxylate (R00472, EC 2.3.3.9). Catalysed by malate synthase: Mag101_08690.
(6) (S)-Malate <=> Oxaloacetate. (S)-Malate + NAD+ <=> Oxaloacetate + NADH + H+ (R00342, EC 1.1.1.37). Catalysed by malate dehydrogenase: Mag101_08825.

Leucine biosynthesis, 2-oxoisovalerate => 2-oxoisocaproate (module M00432, complete in this genome):
(1) 3-Methyl-2-oxobutanoic acid + Acetyl-CoA <=> alpha-Isopropylmalate. alpha-Isopropylmalate + CoA <=> Acetyl-CoA + 3-Methyl-2-oxobutanoic acid + H2O (R01213, EC 2.3.3.13). Catalysed by 2-isopropylmalate synthase: Mag101_14335.
(2) alpha-Isopropylmalate <=> (2R,3S)-3-Isopropylmalate. alpha-Isopropylmalate <=> 2-Isopropylmaleate + H2O (R03968, EC 4.2.1.33). Catalysed by 3-isopropylmalate/(R)-2-methylmalate dehydratase large subunit: Mag101_09970, Mag101_11655; 3-isopropylmalate/(R)-2-methylmalate dehydratase small subunit: Mag101_09965, Mag101_11650. Then: (2R,3S)-3-Isopropylmalate <=> 2-Isopropylmaleate + H2O (R04001, EC 4.2.1.33). Catalysed by 3-isopropylmalate/(R)-2-methylmalate dehydratase large subunit: Mag101_09970, Mag101_11655; 3-isopropylmalate/(R)-2-methylmalate dehydratase small subunit: Mag101_09965, Mag101_11650.
(3) (2R,3S)-3-Isopropylmalate => 4-Methyl-2-oxopentanoate. (2R,3S)-3-Isopropylmalate + NAD+ <=> (2S)-2-Isopropyl-3-oxosuccinate + NADH + H+ (R04426, EC 1.1.1.85). Catalysed by 3-isopropylmalate dehydrogenase: Mag101_11645. Then: 4-Methyl-2-oxopentanoate + CO2 <=> (2S)-2-Isopropyl-3-oxosuccinate (R01652). Non-enzymatic.

dTDP-L-Rha biosynthesis, Glc-1P => dTDP-L-Rha (module M00793, complete in this genome):
(1) D-Glucose 1-phosphate <=> dTDP-glucose. dTTP + D-Glucose 1-phosphate <=> Diphosphate + dTDP-glucose (R02328, EC 2.7.7.24). Catalysed by glucose-1-phosphate thymidylyltransferase: Mag101_04260.
(2) dTDP-glucose <=> dTDP-4-oxo-6-deoxy-D-glucose. dTDP-glucose <=> dTDP-4-oxo-6-deoxy-D-glucose + H2O (R06513, EC 4.2.1.46). Catalysed by dTDP-glucose 4,6-dehydratase: Mag101_04275.
(3) dTDP-4-oxo-6-deoxy-D-glucose <=> dTDP-4-dehydro-beta-L-rhamnose (R06514, EC 5.1.3.13). Catalysed by dTDP-4-dehydrorhamnose 3,5-epimerase: Mag101_04265.
(4) dTDP-4-dehydro-beta-L-rhamnose <=> dTDP-L-rhamnose. dTDP-L-rhamnose + NADP+ <=> dTDP-4-dehydro-beta-L-rhamnose + NADPH + H+ (R02777, EC 1.1.1.133). Catalysed by dTDP-4-dehydrorhamnose reductase: Mag101_04270, Mag101_14570.

Cysteine biosynthesis, serine => cysteine (module M00021, complete in this genome):
(1) L-Serine <=> O-Acetyl-L-serine. L-Serine + Acetyl-CoA <=> O-Acetyl-L-serine + CoA (R00586, EC 2.3.1.30). Catalysed by serine O-acetyltransferase: Mag101_13595, Mag101_16280.
(2) O-Acetyl-L-serine + Hydrogen sulfide <=> L-Cysteine. O-Acetyl-L-serine + Hydrogen sulfide <=> L-Cysteine + Acetate (R00897, EC 2.5.1.47). Catalysed by cysteine synthase: Mag101_16750.

Riboflavin biosynthesis, plants and bacteria, GTP => riboflavin/FMN/FAD (module M00125, partly present):
(1) GTP <=> 2,5-Diamino-6-(5-phospho-D-ribosylamino)pyrimidin-4(3H)-one. GTP + 4 H2O <=> Formate + 2,5-Diamino-6-(5-phospho-D-ribosylamino)pyrimidin-4(3H)-one + 2 Orthophosphate (R00425, EC 3.5.4.25). Catalysed by GTP cyclohydrolase II: Mag101_03070; 3,4-dihydroxy 2-butanone 4-phosphate synthase / GTP cyclohydrolase II: Mag101_03040.
(2) 2,5-Diamino-6-(5-phospho-D-ribosylamino)pyrimidin-4(3H)-one <=> 5-Amino-6-(5'-phosphoribosylamino)uracil. 2,5-Diamino-6-(5-phospho-D-ribosylamino)pyrimidin-4(3H)-one + H2O <=> 5-Amino-6-(5'-phosphoribosylamino)uracil + Ammonia (R03459, EC 3.5.4.26). Catalysed by diaminohydroxyphosphoribosylaminopyrimidine deaminase / 5-amino-6-(5-phosphoribosylamino)uracil reductase: Mag101_03030.
(3) 5-Amino-6-(5'-phosphoribosylamino)uracil <=> 5-Amino-6-(5'-phospho-D-ribitylamino)uracil. 5-Amino-6-(5'-phospho-D-ribitylamino)uracil + NADP+ <=> 5-Amino-6-(5'-phosphoribosylamino)uracil + NADPH + H+ (R03458, EC 1.1.1.193). Catalysed by diaminohydroxyphosphoribosylaminopyrimidine deaminase / 5-amino-6-(5-phosphoribosylamino)uracil reductase: Mag101_03030.
(4) 5-Amino-6-(5'-phospho-D-ribitylamino)uracil <=> 5-Amino-6-(1-D-ribitylamino)uracil. Reaction R07280.
(5) New starting compound: D-Ribulose 5-phosphate <=> L-3,4-Dihydroxybutan-2-one 4-phosphate. D-Ribulose 5-phosphate <=> L-3,4-Dihydroxybutan-2-one 4-phosphate + Formate (R07281, EC 4.1.99.12). Catalysed by 3,4-dihydroxy 2-butanone 4-phosphate synthase / GTP cyclohydrolase II: Mag101_03040.
(6) 5-Amino-6-(1-D-ribitylamino)uracil + L-3,4-Dihydroxybutan-2-one 4-phosphate <=> 6,7-Dimethyl-8-(D-ribityl)lumazine. 5-Amino-6-(1-D-ribitylamino)uracil + L-3,4-Dihydroxybutan-2-one 4-phosphate <=> 6,7-Dimethyl-8-(D-ribityl)lumazine + 2 H2O + Orthophosphate (R04457, EC 2.5.1.78). Catalysed by 6,7-dimethyl-8-ribityllumazine synthase: Mag101_03045.
(7) 6,7-Dimethyl-8-(D-ribityl)lumazine <=> Riboflavin. 2 6,7-Dimethyl-8-(D-ribityl)lumazine <=> Riboflavin + 5-Amino-6-(1-D-ribitylamino)uracil (R00066, EC 2.5.1.9). Catalysed by riboflavin synthase: Mag101_03035.
(8) Riboflavin <=> FMN. ATP + Riboflavin <=> ADP + FMN (R00549, EC 2.7.1.26). Catalysed by riboflavin kinase / FMN adenylyltransferase: Mag101_14495.
(9) FMN <=> FAD. ATP + FMN <=> Diphosphate + FAD (R00161, EC 2.7.7.2). Catalysed by riboflavin kinase / FMN adenylyltransferase: Mag101_14495.

C5 isoprenoid biosynthesis, non-mevalonate pathway (module M00096, partly present):
(1) D-Glyceraldehyde 3-phosphate + Pyruvate <=> 1-Deoxy-D-xylulose 5-phosphate. Pyruvate + D-Glyceraldehyde 3-phosphate <=> 1-Deoxy-D-xylulose 5-phosphate + CO2 (R05636, EC 2.2.1.7). Catalysed by 1-deoxy-D-xylulose-5-phosphate synthase: Mag101_03085.
(2) 1-Deoxy-D-xylulose 5-phosphate <=> 2-C-Methyl-D-erythritol 4-phosphate. 2-C-Methyl-D-erythritol 4-phosphate + NADP+ <=> 1-Deoxy-D-xylulose 5-phosphate + NADPH + H+ (R05688, EC 1.1.1.267). Catalysed by 1-deoxy-D-xylulose-5-phosphate reductoisomerase: Mag101_10815.
(3) 2-C-Methyl-D-erythritol 4-phosphate <=> 4-(Cytidine 5'-diphospho)-2-C-methyl-D-erythritol. 2-C-Methyl-D-erythritol 4-phosphate + CTP <=> 4-(Cytidine 5'-diphospho)-2-C-methyl-D-erythritol + Diphosphate (R05633, EC 2.7.7.60). Catalysed by 2-C-methyl-D-erythritol 4-phosphate cytidylyltransferase: Mag101_05450.
(4) 4-(Cytidine 5'-diphospho)-2-C-methyl-D-erythritol <=> 2-Phospho-4-(cytidine 5'-diphospho)-2-C-methyl-D-erythritol. 4-(Cytidine 5'-diphospho)-2-C-methyl-D-erythritol + ATP <=> 2-Phospho-4-(cytidine 5'-diphospho)-2-C-methyl-D-erythritol + ADP (R05634, EC 2.7.1.148). Catalysed by 4-diphosphocytidyl-2-C-methyl-D-erythritol kinase: Mag101_04560.
(5) 2-Phospho-4-(cytidine 5'-diphospho)-2-C-methyl-D-erythritol <=> 2-C-Methyl-D-erythritol 2,4-cyclodiphosphate. 2-Phospho-4-(cytidine 5'-diphospho)-2-C-methyl-D-erythritol <=> 2-C-Methyl-D-erythritol 2,4-cyclodiphosphate + CMP (R05637, EC 4.6.1.12). Catalysed by 2-C-methyl-D-erythritol 2,4-cyclodiphosphate synthase: Mag101_05455.
(6) 2-C-Methyl-D-erythritol 2,4-cyclodiphosphate <=> 1-Hydroxy-2-methyl-2-butenyl 4-diphosphate. 2-C-Methyl-D-erythritol 2,4-cyclodiphosphate + 2 Reduced ferredoxin <=> 1-Hydroxy-2-methyl-2-butenyl 4-diphosphate + H2O + 2 Oxidized ferredoxin (R08689, EC 1.17.7.1). Catalysed by (E)-4-hydroxy-3-methylbut-2-enyl-diphosphate synthase: Mag101_13100. Alternatively: 1-Hydroxy-2-methyl-2-butenyl 4-diphosphate + H2O + Oxidized flavodoxin <=> 2-C-Methyl-D-erythritol 2,4-cyclodiphosphate + Reduced flavodoxin (R10859, EC 1.17.7.3). Catalysed by (E)-4-hydroxy-3-methylbut-2-enyl-diphosphate synthase: Mag101_13100.
(7) 1-Hydroxy-2-methyl-2-butenyl 4-diphosphate <=> Isopentenyl diphosphate. 1-Hydroxy-2-methyl-2-butenyl 4-diphosphate + 2 Reduced ferredoxin + 2 H+ <=> Isopentenyl diphosphate + 2 Oxidized ferredoxin + H2O (R05884, EC 1.17.7.4). Catalysed by 4-hydroxy-3-methylbut-2-en-1-yl diphosphate reductase: Mag101_14475.
(8) Isopentenyl diphosphate <=> Dimethylallyl diphosphate. Reaction R01123.

Lysine biosynthesis, DAP aminotransferase pathway, aspartate => lysine (module M00527, partly present):
(1) L-Aspartate <=> 4-Phospho-L-aspartate. ATP + L-Aspartate <=> ADP + 4-Phospho-L-aspartate (R00480, EC 2.7.2.4). Catalysed by aspartate kinase: Mag101_03260, Mag101_12165.
(2) 4-Phospho-L-aspartate <=> L-Aspartate 4-semialdehyde. L-Aspartate 4-semialdehyde + Orthophosphate + NADP+ <=> 4-Phospho-L-aspartate + NADPH + H+ (R02291, EC 1.2.1.11). Catalysed by aspartate-semialdehyde dehydrogenase: Mag101_11635, Mag101_11640.
(3) L-Aspartate 4-semialdehyde <=> (2S,4S)-4-Hydroxy-2,3,4,5-tetrahydrodipicolinate. L-Aspartate 4-semialdehyde + Pyruvate <=> (2S,4S)-4-Hydroxy-2,3,4,5-tetrahydrodipicolinate + H2O (R10147, EC 4.3.3.7). Catalysed by 4-hydroxy-tetrahydrodipicolinate synthase: Mag101_13695.
(4) (2S,4S)-4-Hydroxy-2,3,4,5-tetrahydrodipicolinate <=> 2,3,4,5-Tetrahydrodipicolinate. 2,3,4,5-Tetrahydrodipicolinate + NAD+ + H2O <=> (2S,4S)-4-Hydroxy-2,3,4,5-tetrahydrodipicolinate + NADH + H+ (R04198, EC 1.17.1.8). Catalysed by 4-hydroxy-tetrahydrodipicolinate reductase: Mag101_03615. Alternatively: 2,3,4,5-Tetrahydrodipicolinate + NADP+ + H2O <=> (2S,4S)-4-Hydroxy-2,3,4,5-tetrahydrodipicolinate + NADPH + H+ (R04199, EC 1.17.1.8). Catalysed by 4-hydroxy-tetrahydrodipicolinate reductase: Mag101_03615.
(5) 2,3,4,5-Tetrahydrodipicolinate <=> LL-2,6-Diaminoheptanedioate. Reaction R07613.
(6) LL-2,6-Diaminoheptanedioate <=> meso-2,6-Diaminoheptanedioate (R02735, EC 5.1.1.7). Catalysed by diaminopimelate epimerase: Mag101_01050.
(7) meso-2,6-Diaminoheptanedioate <=> L-Lysine. meso-2,6-Diaminoheptanedioate <=> L-Lysine + CO2 (R00451, EC 4.1.1.20). Catalysed by diaminopimelate decarboxylase: Mag101_01055.

Threonine biosynthesis, aspartate => homoserine => threonine (module M00018, partly present):
(1) L-Aspartate <=> 4-Phospho-L-aspartate. Reaction R00480 (Mag101_03260, Mag101_12165), as in step 1 of module M00527.
(2) 4-Phospho-L-aspartate <=> L-Aspartate 4-semialdehyde. Reaction R02291 (Mag101_11635, Mag101_11640), as in step 2 of module M00527.
(3) L-Aspartate 4-semialdehyde <=> L-Homoserine. L-Homoserine + NAD+ <=> L-Aspartate 4-semialdehyde + NADH + H+ (R01773, EC 1.1.1.3). Catalysed by homoserine dehydrogenase: Mag101_10730. Alternatively: L-Homoserine + NADP+ <=> L-Aspartate 4-semialdehyde + NADPH + H+ (R01775, EC 1.1.1.3). Catalysed by homoserine dehydrogenase: Mag101_10730.
(4) L-Homoserine <=> O-Phospho-L-homoserine. Reaction R01771.
(5) O-Phospho-L-homoserine <=> L-Threonine. O-Phospho-L-homoserine + H2O <=> L-Threonine + Orthophosphate (R01466, EC 4.2.3.1). Catalysed by threonine synthase: Mag101_10725.

Ornithine-ammonia cycle (module M00978, partly present):
(1) Ammonia <=> L-Glutamine. ATP + L-Glutamate + Ammonia <=> ADP + Orthophosphate + L-Glutamine (R00253, EC 6.3.1.2). Catalysed by glutamine synthetase: Mag101_08785, Mag101_10320, Mag101_13545, Mag101_13575, Mag101_16835.
(2) L-Glutamine <=> Carbamoyl phosphate. 2 ATP + L-Glutamine + HCO3- + H2O <=> 2 ADP + Orthophosphate + L-Glutamate + Carbamoyl phosphate (R00575, EC 6.3.5.5). Catalysed by carbamoyl-phosphate synthase small subunit: Mag101_03630.
(3) Carbamoyl phosphate <=> L-Citrulline. Carbamoyl phosphate + L-Ornithine <=> Orthophosphate + L-Citrulline (R01398, EC 2.1.3.3). Catalysed by ornithine carbamoyltransferase: Mag101_11765.
(4) L-Citrulline <=> N-(L-Arginino)succinate. ATP + L-Citrulline + L-Aspartate <=> AMP + Diphosphate + N-(L-Arginino)succinate (R01954, EC 6.3.4.5). Catalysed by argininosuccinate synthase: Mag101_12075.
(5) N-(L-Arginino)succinate <=> L-Arginine. N-(L-Arginino)succinate <=> Fumarate + L-Arginine (R01086, EC 4.3.2.1). Catalysed by argininosuccinate lyase: Mag101_01075.
(6) L-Arginine <=> CO2 + Ammonia. Reaction R13308.

Pantothenate biosynthesis, valine/L-aspartate => pantothenate (module M00119, partly present):
(1) L-Valine <=> 3-Methyl-2-oxobutanoic acid. Reaction R01214 (Mag101_02560, Mag101_14140), as in step 5 of module M00019.
(2) 3-Methyl-2-oxobutanoic acid <=> 2-Dehydropantoate. 5,10-Methylenetetrahydrofolate + 3-Methyl-2-oxobutanoic acid + H2O <=> Tetrahydrofolate + 2-Dehydropantoate (R01226, EC 2.1.2.11). Catalysed by 3-methyl-2-oxobutanoate hydroxymethyltransferase: Mag101_13665.
(3) 2-Dehydropantoate <=> (R)-Pantoate. Reaction R02472.
(4) New starting compound: L-Aspartate <=> beta-Alanine. L-Aspartate <=> beta-Alanine + CO2 (R00489, EC 4.1.1.11, 4.1.1.15). Catalysed by aspartate 1-decarboxylase: Mag101_16190; glutamate decarboxylase: Mag101_11825.
(5) (R)-Pantoate + beta-Alanine <=> Pantothenate. ATP + (R)-Pantoate + beta-Alanine <=> AMP + Diphosphate + Pantothenate (R02473, EC 6.3.2.1). Catalysed by pantoate--beta-alanine ligase: Mag101_16195.

C10-C20 isoprenoid biosynthesis, bacteria (module M00364, partly present):
(1) Dimethylallyl diphosphate + Isopentenyl diphosphate <=> Geranyl diphosphate. Dimethylallyl diphosphate + Isopentenyl diphosphate <=> Diphosphate + Geranyl diphosphate (R01658, EC 2.5.1.1). Catalysed by farnesyl diphosphate synthase: Mag101_03140.
(2) Geranyl diphosphate + Isopentenyl diphosphate <=> trans,trans-Farnesyl diphosphate. Geranyl diphosphate + Isopentenyl diphosphate <=> Diphosphate + trans,trans-Farnesyl diphosphate (R02003, EC 2.5.1.10). Catalysed by farnesyl diphosphate synthase: Mag101_03140.
(3) trans,trans-Farnesyl diphosphate + Isopentenyl diphosphate <=> Geranylgeranyl diphosphate. Reaction R02061.

Tyrosine biosynthesis, chorismate => arogenate => tyrosine (module M00040, partly present):
(1) Chorismate <=> Prephenate (R01715, EC 5.4.99.5). Catalysed by chorismate mutase / prephenate dehydratase: Mag101_10155.
(2) Prephenate <=> L-Arogenate. Reaction R01731.
(3) L-Arogenate <=> L-Tyrosine. L-Arogenate + NAD+ <=> L-Tyrosine + CO2 + NADH + H+ (R00732, EC 1.3.1.43). Catalysed by cyclohexadieny/prephenate dehydrogenase / 3-phosphoshikimate 1-carboxyvinyltransferase: Mag101_10150.

Further reactions:
* 3-Oxo-OPC8-CoA <=> OPC6-CoA. OPC6-CoA + Acetyl-CoA <=> CoA + 3-Oxo-OPC8-CoA (R07891, EC 2.3.1.16). Catalysed by acetyl-CoA acyltransferase: Mag101_06895.
* 3-Oxo-OPC6-CoA <=> OPC4-CoA. OPC4-CoA + Acetyl-CoA <=> CoA + 3-Oxo-OPC6-CoA (R07895, EC 2.3.1.16). Catalysed by acetyl-CoA acyltransferase: Mag101_06895.
* 3-Oxo-OPC4-CoA <=> (+)-7-Isojasmonic acid CoA. (+)-7-Isojasmonic acid CoA + Acetyl-CoA <=> CoA + 3-Oxo-OPC4-CoA (R07899, EC 2.3.1.16). Catalysed by acetyl-CoA acyltransferase: Mag101_06895.
* Acetyl-CoA <=> Acetoacetyl-CoA. 2 Acetyl-CoA <=> CoA + Acetoacetyl-CoA (R00238, EC 2.3.1.16, 2.3.1.9). Catalysed by acetyl-CoA C-acetyltransferase: Mag101_11350, Mag101_13355, Mag101_17275, Mag101_17280; acetyl-CoA acyltransferase: Mag101_06895.
* trans-Anhydromevalonate 5-phosphate <=> Isopentenyl phosphate. trans-Anhydromevalonate 5-phosphate <=> Isopentenyl phosphate + CO2 (R12895, EC 4.1.1.126). Catalysed by flavin prenyltransferase: Mag101_13530.
* 1,4-Dihydroxy-2-naphthoyl-CoA <=> 1,4-Dihydroxy-2-naphthoate. 1,4-Dihydroxy-2-naphthoyl-CoA + H2O <=> 1,4-Dihydroxy-2-naphthoate + CoA (R07262, EC 3.1.2.28). Catalysed by 1,4-dihydroxy-2-naphthoyl-CoA hydrolase: Mag101_15180.
* 2-Phosphoglycolate <=> Glycolate. 2-Phosphoglycolate + H2O <=> Glycolate + Orthophosphate (R01334, EC 3.1.3.18). Catalysed by phosphoglycolate phosphatase: Mag101_08905, Mag101_10415.
* Glycolate + Oxygen <=> Glyoxylate + Hydrogen peroxide (R00475, EC 1.1.3.15). Catalysed by glycolate dehydrogenase FAD-linked subunit: Mag101_06210; glycolate dehydrogenase FAD-binding subunit: Mag101_06215; glycolate dehydrogenase iron-sulfur subunit: Mag101_06220.
* Glycine <=> L-Serine. 5,10-Methylenetetrahydrofolate + Glycine + H2O <=> Tetrahydrofolate + L-Serine (R00945, EC 2.1.2.1). Catalysed by glycine hydroxymethyltransferase: glyA (Mag101_03010).
* Hydroxypyruvate <=> D-Glycerate. D-Glycerate + NAD+ <=> Hydroxypyruvate + NADH + H+ (R01388, EC 1.1.1.29). Catalysed by glycerate dehydrogenase: Mag101_14045.
* Glycine <=> Ammonia. Glycine + Tetrahydrofolate + NAD+ <=> 5,10-Methylenetetrahydrofolate + Ammonia + CO2 + NADH + H+ (R01221, EC 1.4.1.27). Catalysed by glycine cleavage system P protein (glycine dehydrogenase): Mag101_04380, Mag101_09610; dihydrolipoyl dehydrogenase: Mag101_05130, Mag101_11230; glycine cleavage system T protein (aminomethyltransferase): Mag101_02405, gcvT (Mag101_09620).
* Demethylmenaquinol <=> Menaquinol. Demethylmenaquinol + S-Adenosyl-L-methionine <=> Menaquinol + S-Adenosyl-L-homocysteine (R09736, EC 2.1.1.163). Catalysed by demethylmenaquinone methyltransferase / 2-methoxy-6-polyprenyl-1,4-benzoquinol methylase: Mag101_17000.
* D-Mannose 6-phosphate <=> D-Mannose 1-phosphate (R01818, EC 5.4.2.8). Catalysed by phosphomannomutase: Mag101_14550; phosphomannomutase / phosphoglucomutase: Mag101_17220.
* D-Mannose 1-phosphate <=> GDP-mannose. GTP + D-Mannose 1-phosphate <=> Diphosphate + GDP-mannose (R00885, EC 2.7.7.13). Catalysed by mannose-1-phosphate guanylyltransferase: Mag101_04280, Mag101_04335.
* L-Galactose <=> L-Galactono-1,4-lactone. L-Galactose + NAD+ <=> L-Galactono-1,4-lactone + NADH + H+ (R07675, EC 1.1.1.122). Catalysed by D-threo-aldose 1-dehydrogenase: Mag101_03430.
* Indoleglycerol phosphate <=> Indole. Indoleglycerol phosphate <=> Indole + D-Glyceraldehyde 3-phosphate (R02340, EC 4.2.1.20). Catalysed by tryptophan synthase alpha chain: Mag101_11610; tryptophan synthase beta chain: Mag101_11615.
* L-Methionine <=> S-Adenosyl-L-methionine. Orthophosphate + Diphosphate + S-Adenosyl-L-methionine <=> ATP + L-Methionine + H2O (R00177, EC 2.5.1.6). Catalysed by S-adenosylmethionine synthetase: Mag101_09705, Mag101_15965.
* L-Tryptophan <=> 7-Chloro-L-tryptophan. L-Tryptophan + FADH2 + Cl- + Oxygen + H+ <=> 7-Chloro-L-tryptophan + FAD + 2 H2O (R09570, EC 1.14.19.9). Catalysed by tryptophan 7-halogenase: Mag101_04505, Mag101_05020, Mag101_05025, Mag101_05030, Mag101_05845, Mag101_06145, Mag101_15200, Mag101_15440, Mag101_15470, Mag101_15480.
* Prephenate <=> Phenylpyruvate. Prephenate <=> Phenylpyruvate + H2O + CO2 (R01373, EC 4.2.1.51). Catalysed by chorismate mutase / prephenate dehydratase: Mag101_10155.
* Phenylpyruvate <=> L-Phenylalanine. L-Phenylalanine + 2-Oxoglutarate <=> Phenylpyruvate + L-Glutamate (R00694, EC 2.6.1.1, 2.6.1.9). Catalysed by aspartate aminotransferase: Mag101_09450; histidinol-phosphate aminotransferase: Mag101_03205, Mag101_15915.
* L-Arogenate <=> L-Phenylalanine. L-Arogenate <=> L-Phenylalanine + H2O + CO2 (R00691, EC 4.2.1.51). Catalysed by chorismate mutase / prephenate dehydratase: Mag101_10155.
* Cadaverine => N-Hydroxycadaverine. Cadaverine + FADH2 + Oxygen <=> N-Hydroxycadaverine + FAD + H2O (R13598, EC 1.14.13.-). Catalysed by putrescine/cadaverine/1,3-diaminopropane N-hydroxylase: Mag101_00910.
* L-Glutamate + L-Cysteine => gamma-L-Glutamyl-L-cysteine. ATP + L-Glutamate + L-Cysteine <=> ADP + Orthophosphate + gamma-L-Glutamyl-L-cysteine (R00894, EC 6.3.2.2). Catalysed by glutamate---cysteine ligase: Mag101_17085.
* L-Histidine => Hercynine. L-Histidine + 3 S-Adenosyl-L-methionine + H+ <=> Hercynine + 3 S-Adenosyl-L-homocysteine (R01169, EC 2.1.1.44). Catalysed by L-histidine Nalpha-methyltransferase: Mag101_08545.
* trans,trans-Farnesyl diphosphate <=> di-trans,poly-cis-Undecaprenyl diphosphate. trans,trans-Farnesyl diphosphate + 8 Isopentenyl diphosphate <=> di-trans,poly-cis-Undecaprenyl diphosphate + 8 Diphosphate (R06447, EC 2.5.1.31). Catalysed by undecaprenyl diphosphate synthase: Mag101_10825.
* trans,trans-Farnesyl diphosphate <=> all-trans-Octaprenyl diphosphate. trans,trans-Farnesyl diphosphate + 5 Isopentenyl diphosphate <=> all-trans-Octaprenyl diphosphate + 5 Diphosphate (R09248, EC 2.5.1.90). Catalysed by octaprenyl-diphosphate synthase: Mag101_14545.
* Acyl-carrier protein + Malonyl-CoA <=> Malonyl-[acyl-carrier protein]. Malonyl-CoA + Acyl-carrier protein <=> CoA + Malonyl-[acyl-carrier protein] (R01626, EC 2.3.1.39). Catalysed by [acyl-carrier-protein] S-malonyltransferase: Mag101_08880.
* Acetyl-CoA <=> Malonyl-CoA. ATP + Acetyl-CoA + HCO3- <=> ADP + Orthophosphate + Malonyl-CoA (R00742, EC 6.4.1.2). Catalysed by acetyl-CoA carboxylase, biotin carboxylase subunit: Mag101_15795; acetyl-CoA carboxylase carboxyl transferase subunit alpha: Mag101_12570; acetyl-CoA carboxylase carboxyl transferase subunit beta: Mag101_11605.
* Acetaldehyde <=> Acetate. Acetaldehyde + NAD+ + H2O <=> Acetate + NADH + H+ (R00710, EC 1.2.1.3). Catalysed by aldehyde dehydrogenase (NAD+): Mag101_00170, Mag101_11055.
* Acetate <=> Acetyl-CoA. ATP + Acetate + CoA <=> AMP + Diphosphate + Acetyl-CoA (R00235, EC 6.2.1.1). Catalysed by acetyl-CoA synthetase: Mag101_16170.
* Propanoyl-CoA + Acetyl-CoA <=> 2-Methylacetoacetyl-CoA. Propanoyl-CoA + Acetyl-CoA <=> CoA + 2-Methylacetoacetyl-CoA (R00927, EC 2.3.1.16). Catalysed by acetyl-CoA acyltransferase: Mag101_06895.
